Organism: Saccharomyces cerevisiae
Category: Metabolic

Steps:
1. Hydrogen Ion + Glycerone phosphate + NADPH => NADP + Glycerol 3-phosphate
2. (2E)-Hexadecenoyl-CoA + Glycerol 3-phosphate => Coenzyme A + 1-palmitoylglycerol 3-phosphate; catalysed by Glycerol-3-phosphate O-acyltransferase (GPT2, SCT1)
3. Palmityl-CoA + 1-palmitoylglycerol 3-phosphate => Coenzyme A + PA(16:1(11Z)/16:1(11Z)); catalysed by oleoyl-CoA: lysophosphatidate acyltransferase (LOA1, ALE1, TGL4, SLC1, TGL5)
4. Transport: PA(16:1(11Z)/16:1(11Z)) [Mitochondrial Outer Membrane] => PA(16:1(11Z)/16:1(11Z)) [Inner Membrane]; transporter: Ups1/Mdm35p heterodimer (UPS1, MDM35)
5. Transport: PA(16:1(11Z)/16:1(11Z)) [Endoplasmic Reticulum] => PA(16:1(11Z)/16:1(11Z)) [Mitochondrial Outer Membrane]; transporter: ERMES COMPLEX (MMM1, MDM12, MDM10, MDM34)
6. Cytidine triphosphate + Hydrogen Ion + PA(16:1(11Z)/16:1(11Z)) => CDP-DG(16:1(11Z)/16:1(11Z)) + Pyrophosphate; catalysed by Phosphatidate cytidylyltransferase (CDS1, TAM41); EC 2.7.7.41
7. CDP-DG(16:1(11Z)/16:1(11Z)) + Glycerol 3-phosphate => Cytidine monophosphate + Hydrogen Ion + PGP(16:1(11Z)/16:1(11Z)); catalysed by CDP-diacylglycerol--glycerol-3-phosphate 3-phosphatidyltransferase (PGS1); EC 2.7.8.5
8. Water + PGP(16:1(11Z)/16:1(11Z)) => PG(16:1(11Z)/16:1(11Z)) + Phosphate; catalysed by Phosphatidylglycerophosphatase GEP4, mitochondrial (GEP4); EC 3.1.3.27
9. PG(16:1(11Z)/16:1(11Z)) + CDP-DG(16:1(9Z)/18:0) => Cytidine monophosphate + CL(16:1(11Z)/16:1(11Z)/16:1(9Z)/18:0) + Hydrogen Ion; catalysed by Cardiolipin synthase (CMP-forming) (CRD1); EC 2.7.8.41
10. CL(16:1(11Z)/16:1(11Z)/16:1(9Z)/18:0) => CL(16:1(11Z)/16:1(11Z)/16:1(9Z)/18:0) (the change is not specified)
11. CL(16:1(11Z)/16:1(11Z)/16:1(9Z)/18:0) => 1-MLCL(0:0/16:0/16:0/16:0); catalysed by lipase Cldp1 (CENPK1137D_3078)
12. 1-MLCL(0:0/16:0/16:0/16:0) => 2-MLCL(16:0/16:0/16:0/0:0)
13. 2-MLCL(16:0/16:0/16:0/0:0) => 2-MLCL(16:0/16:0/16:0/0:0) (the change is not specified)
14. 2-MLCL(16:0/16:0/16:0/0:0) => CL(16:1(11Z)/16:1(11Z)/16:1(9Z)/18:0); catalysed by transacylase Taz1p (CENPK1137D_1833)

Proteins:
Glycerol-3-phosphate O-acyltransferase 2 (GPT2, P36148); Glycerol-3-phosphate O-acyltransferase 1 (SCT1, P32784); acyl-CoA:lyso-phospholipid acyltransferase (ALE1, Q08548); Probable 1-acyl-sn-glycerol-3-phosphate acyltransferase (SLC1, P33333); Lipase 4 (TGL4, P36165); Lysophosphatidic acid:oleoyl-CoA acyltransferase 1 (LOA1, Q06508); Lipase 5 (TGL5, Q12043); CDP-diacylglycerol--glycerol-3-phosphate 3-phosphatidyltransferase (PGS1, P25578); Phosphatidate cytidylyltransferase, mitochondrial (TAM41, P53230); Phosphatidylglycerophosphatase GEP4, mitochondrial (GEP4, P38812); Protein UPS1, mitochondrial (UPS1, Q05776); Mitochondrial distribution and morphology protein 34 (MDM34, P53083); Phosphatidate cytidylyltransferase (CDS1, P38221); Mitochondrial distribution and morphology protein 35 (MDM35, O60200); Maintenance of mitochondrial morphology protein 1 (MMM1, P41800); Mitochondrial distribution and morphology protein 10 (MDM10, P18409); Mitochondrial distribution and morphology protein 12 (MDM12, Q92328); Cardiolipin synthase (CMP-forming) (CRD1, Q07560); lipase Cldp1 (CENPK1137D_3078, N1P9W4); transacylase Taz1p (CENPK1137D_1833, N1NWI7)

Metabolites:
(2E)-Hexadecenoyl-CoA; 1-MLCL(0:0/16:0/16:0/16:0); 1-palmitoylglycerol 3-phosphate; 2-MLCL(16:0/16:0/16:0/0:0); CDP-DG(16:1(11Z)/16:1(11Z)); CDP-DG(16:1(9Z)/18:0); CL(16:1(11Z)/16:1(11Z)/16:1(9Z)/18:0); Coenzyme A; Cytidine monophosphate; Cytidine triphosphate; Glycerol 3-phosphate; Glycerone phosphate; Hydrogen Ion; NADP; NADPH; PA(16:1(11Z)/16:1(11Z)); PG(16:1(11Z)/16:1(11Z)); PGP(16:1(11Z)/16:1(11Z)); Palmityl-CoA; Phosphate; Pyrophosphate; Water

Description:
The biosynthesis of cardiolipin (CL) begins in the endoplasmic reticulum. Glycerone phosphate interacts with an NADPH resulting in the release of NADP and glycerol 3-phosphate. Glycerol 3-phosphate reacts with glycerol-3-phosphate O-acyltransferase resulting in the release of 1-acyl-sn-glycerol 3-phosphate (lysophosphatidic acid or LysoPA). The resulting compound reacts with an acyl-CoA via lysophosphatidate acyltransferase, resulting in the release of a phosphatidic acid (PA or 1,2-diacyl-sn-glycerol 3-phosphate). Phosphatidic acid is transported to the mitochondrial outer membrane. Once in, it gets transported into the mitochondrial inner membrane. The phosphatidic acid reacts with cytidine triphosphate through a phosphatidate cytidyltransferase resulting in the release of a CDP-diacylglycerol (CDP-DG). The resulting compound reacts with a glycerol 3-phosphate through a CDP-diacylglycerol-glycerol-3-phosphate 3-phosphatidyltransferase resulting in the release of cytidine monophosphate and phosphatidylglycerophosphate (PGP). PGP reacts with phosphatidylglycerophosphatase GEP4 resulting in the release of phosphatidylglycerol (PG). PG reacts with a CDP-DG through a cardiolipin synthase resulting in the release of CL and cytidine monophosphate. Cardiolipin remodelling begins with the removal of an acyl chain to form 1-monolysocardiolipin (1-MLCL) via the lipase Cld1p. This is followed by the enzyme Taz1p transferring an acyl chain from a phospholipid (e.g. phosphatidylcholine) to reform cardiolipin.

References:
PMID 24184646

Pathway: Cardiolipin Biosynthesis CL(16:1(11Z)/16:1(11Z)/16:1(9Z)/18:0) (SMP0011788, PW012646)